TuH1_transposed_filled_constrained (YahyaFarooqi/AntiGEM): Arginine and proline metabolism
Organism: Bacillus subtilis subsp. subtilis str. 168
11 reactions and 16 genes.
The model file names no subsystems; reactions are grouped by the subsystem or pathway that their identifiers have in BiGG, VMH, KEGG or MetaCyc, so a group may be only a fragment of its pathway.

1. Acetylglutamate kinase (ACGK), EC 2.7.2.8
   N-Acetyl-L-glutamate + ATP => N-Acetyl-L-glutamyl 5-phosphate + ADP  (cytosol)
   Genes: argB
   Rhea 14632, 14631; KEGG R02649; MetaNetX MNXR95256

2. N-acetyl-g-glutamyl-phosphate reductase (AGPR), EC 1.2.1.38
   N-Acetyl-L-glutamyl 5-phosphate + H+ + NADPH => N-Acetyl-L-glutamate 5-semialdehyde + NADP+ + Phosphate  (cytosol)
   Genes: argC
   Rhea 21590, 21591; KEGG R03443; MetaNetX MNXR95530

3. Acetylornithine transaminase (ACOTA), EC 2.6.1.11
   N-Acetyl-L-glutamate 5-semialdehyde + L-Glutamate => N2-Acetyl-L-ornithine + 2-Oxoglutarate  (cytosol)
   Genes: argD
   Rhea 18051, 18050; KEGG R02283; MetaNetX MNXR95388

4. Argininosuccinate synthase (ARGSS), EC 6.3.4.5
   L-Aspartate + ATP + L-Citrulline => AMP + N(omega)-(L-Arginino)succinate + H+ + Diphosphate  (cytosol)
   Genes: argG
   Rhea 10933, 10935; KEGG R01954; MetaNetX MNXR138060

5. Argininosuccinate lyase (ARGSL), EC 4.3.2.1
   N(omega)-(L-Arginino)succinate => L-Arginine + Fumarate  (cytosol)
   Genes: argH
   Rhea 24021, 24020; KEGG R01086; MetaNetX MNXR138059

6. Carbamoyl-phosphate synthase (glutamine-hydrolysing) (CBPS), EC 6.3.5.5
   2 ATP + L-Glutamine + H2O + Bicarbonate => 2 ADP + Carbamoyl phosphate + L-Glutamate + 2 H+ + Phosphate  (cytosol)
   Genes: (carA and carB) or (pyrAA and pyrAB)
   Rhea 18635, 18633; KEGG R00575; MetaNetX MNXR96485

7. Glutamate 5-kinase (GLU5K), EC 2.7.2.11
   ATP + L-Glutamate => ADP + L-Glutamate 5-phosphate  (cytosol)
   Genes: proB or proJ
   Rhea 14878, 14880; KEGG R00239; MetaNetX MNXR100277

8. Glutamate-5-semialdehyde dehydrogenase (G5SD), EC 1.2.1.41
   L-Glutamate 5-phosphate + H+ + NADPH => L-Glutamate 5-semialdehyde + NADP+ + Phosphate  (cytosol)
   Genes: proA
   Rhea 19541, 19543; KEGG R03313; MetaNetX MNXR99896

9. L-glutamate 5-semialdehyde dehydratase (spontaneous) (G5SADs)
   L-Glutamate 5-semialdehyde => 1-Pyrroline-5-carboxylate + H2O + H+  (cytosol)
   Rhea 28237, 28234; KEGG R03314; MetaNetX MNXR99897

10. Pyrroline-5-carboxylate reductase (P5CR), EC 1.5.1.2
   1-Pyrroline-5-carboxylate + 2 H+ + NADPH => NADP+ + L-Proline  (cytosol)
   Genes: proCC or proH or proI
   Rhea 14111, 14112; KEGG R01251; MetaNetX MNXR102302

11. Proline oxidase  L proline  NAD (PRO1x), EC 1.5.1.2, 1.5.99.8
   NAD+ + L-Proline => 1-Pyrroline-5-carboxylate + 2 H+ + NADH  (cytosol)
   Genes: putB
   Rhea 14106, 14105; KEGG R01248; MetaNetX MNXR102303

Genes: argB, argD, argH, argG, argC, carA, carB, pyrAA, pyrAB, proA, proB, proJ, putB, proCC, proH, proI